The Consensus Genome-Scale Metabolic Model of Yeast (hongzhonglu/digital_cell_course): Butanoate metabolism
Organism: Saccharomyces cerevisiae S288C
5 reactions and 5 genes.

1. acetaldehyde condensation, EC 4.1.1.-, 4.1.1.1, 4.1.1.43, 4.1.1.74
   2 acetaldehyde => (R)-acetoin  (cytoplasm)
   Genes: PDC6 [YGR087C] or PDC1 [YLR044C] or PDC5 [YLR134W]
   Evidence: PMID 12902239
   MetaNetX MNXR95211

2. (R)-Acetoin:NAD+ oxidoreductase, EC 1.1.1.303
   H+ + NADH + diacetyl => (R)-acetoin + NAD  (cytoplasm)
   Genes: BDH2 [YAL061W]
   KEGG R02855; MetaNetX MNXR95419
   Note: added after new annotation (PR #142) | rxnDirection curated (PR #227)

3. Probable diacetyl reductase [(R)-acetoin forming] 2 (EC 1.1.1.303)
   NAD [nucleus] + (R)-acetoin [nucleus] <=> H+ [cytoplasm] + diacetyl [nucleus] + NADH [nucleus]
   Genes: BDH2 [YAL061W]
   KEGG R02855; MetaNetX MNXR95419
   Note: added after new annotation (PR #142)

4. Acetoacetate:CoA ligase (AMP-forming), EC 6.2.1.16
   ATP + CoA + acetoacetate => acetoacetyl-CoA + AMP + diphosphate  (cytoplasm)
   KEGG R01357; MetaNetX MNXR95136
   Note: added after the Biolog update (PR #149); rhea:16117;acetoacetate_C Source

5. meso-2,3-butanediol dehydrogenase, EC 1.1.1.-
   NAD + meso-2,3-butanediol <=> H+ + NADH + acetoin  (cytoplasm)
   Genes: BDH2 [YAL061W] or BDH1 [YAL060W]
   KEGG R10504; MetaNetX MNXR195390
   Note: New rxns from databases curation (PR #304)